Degradation of aromatic compounds - Hydrogenobaculum sp. HO
KEGG pathway hho01220
Organism: Hydrogenobaculum sp. HO (Prokaryotes > Bacteria > Aquificota > Hydrogenobaculum)
Projected from a reference pathway through KEGG orthologs, so not all of it need apply to this organism.
Class: Pathway map

## Reactions
  Phenol => 4-Hydroxybenzoate. 4-Hydroxybenzoate <=> Phenol + CO2 (R01238, EC 4.1.1.61). Catalysed by flavin prenyltransferase: HydHO_1476.
